Path2Models BMID000000142087: Riboflavin metabolism
Organism: Bacillus thuringiensis serovar kurstaki str. HD73
9 reactions and 7 genes.
The model assigns no subsystems; reactions are grouped by the KEGG pathway of their KEGG reaction, so a group may be only a fragment of its pathway. Arrows are two-way because the pipeline did not curate directions.

1. ATP:FMN adenylyltransferase, EC 2.7.7.2
   H(+) + ATP + flavin mononucleotide <-> diphosphate(3-) + FAD  (intracellular)
   Genes: HD73_4092
   KEGG R00161

2. GTP 7,8-8,9-dihydrolase (diphosphate-forming), EC 3.5.4.25
   3 H2O + GTP <-> 2 H(+) + diphosphate(3-) + formate + 2,5-diamino-4-hydroxy-6-(5-phosphonatoribosylamino)pyrimidine(3-)  (intracellular)
   Genes: HD73_3647 or HD73_4413
   KEGG R00425

3. 2,5-Diamino-6-hydroxy-4-(5-phosphoribosylamino)-pyrimidine 2-aminohydrolase, EC 3.5.4.26
   H(+) + H2O + 2,5-diamino-4-hydroxy-6-(5-phosphonatoribosylamino)pyrimidine(3-) <-> NH4(+) + 5-amino-6-(5-phospho-D-ribosylamino)uracil  (intracellular)
   Genes: HD73_3646 or HD73_4411
   KEGG R03459

4. 5-amino-6-(5-phosphoribitylamino)uracil:NADP+ 1'-oxidoreductase, EC 1.1.1.193
   H(+) + 5-amino-6-(5-phospho-D-ribosylamino)uracil + NADPH <-> 5-amino-6-(5-phospho-D-ribitylamino)uracil + NADP(+)  (intracellular)
   Genes: HD73_3646 or HD73_4411
   KEGG R03458

5. D-ribulose 5-phosphate formate-lyase (L-3,4-dihydroxybutan-2-one 4-phosphate-forming), EC 4.1.99.12
   H(+) + 1-deoxy-L-glycero-tetrulose 4-phosphate + formate <-> D-ribulose 5-phosphate(2-)  (intracellular)
   Genes: HD73_4413
   KEGG R07281

6. ATP:riboflavin 5'-phosphotransferase, EC 2.7.1.26
   H(+) + flavin mononucleotide + ADP <-> riboflavin + ATP  (intracellular)
   Genes: HD73_4092
   KEGG R00549

7. 6,7-Dimethyl-8-(1-D-ribityl)lumazine:6,7-dimethyl-8-(1-D-ribityl)lumazine 2,3-butanediyltransferase, EC 2.5.1.9
   H(+) + riboflavin + 5-amino-6-(D-ribitylamino)uracil <-> H(+) + 2 6,7-dimethyl-8-(1-D-ribityl)lumazine  (intracellular)
   Genes: HD73_4412
   KEGG R00066

8. 5-amino-6-(D-ribitylamino)uracil butanedionetransferase, EC 2.5.1.78, 2.5.1.9
   H(+) + 6,7-dimethyl-8-(1-D-ribityl)lumazine + 2 H2O + phosphate <-> H(+) + 1-deoxy-L-glycero-tetrulose 4-phosphate + 5-amino-6-(D-ribitylamino)uracil  (intracellular)
   Genes: HD73_4414
   KEGG R04457

9. CTP:riboflavin 5'-phosphotransferase, EC 2.7.1.161
   H(+) + CDP + flavin mononucleotide <-> riboflavin + CTP(3-)  (intracellular)
   Genes: HD73_4092
   KEGG R08574

Genes: HD73_4413, HD73_4092, HD73_3647, HD73_3646, HD73_4411, HD73_4414, HD73_4412